Cardiolipin Biosynthesis CL(18:4(6Z,9Z,12Z,15Z)/20:4(5Z,8Z,11Z,14Z)/20:4(5Z,8Z,11Z,14Z)/22:6(4Z,7Z,10Z,13Z,16Z,19Z)) (SMP0335675)

Organism: Mus musculus
Category: Metabolite Pathway / Metabolic

Summary:
Cardiolipin (CL) is an important component of the inner mitochondrial membrane where it constitutes about 20% of the total lipid composition. It is essential for the optimal function of numerous enzymes that are involved in mitochondrial energy metabolism (Wikipedia). Cardiolipin biosynthesis occurs mainly in the mitochondria, but there also exists an alternative synthesis route for CDP-diacylglycerol that takes place in the endoplasmic reticulum. This second route may supplement this pathway. All membrane-localized enzymes are coloured dark green in the image. First, dihydroxyacetone phosphate (or glycerone phosphate) from glycolysis is used by the cytosolic enzyme glycerol-3-phosphate dehydrogenase [NAD(+)] to synthesize sn-glycerol 3-phosphate. Second, the mitochondrial outer membrane enzyme glycerol-3-phosphate acyltransferase esterifies an acyl-group to the sn-1 position of sn-glycerol 3-phosphate to form 1-acyl-sn-glycerol 3-phosphate (lysophosphatidic acid or LPA). Third, the enzyme 1-acyl-sn-glycerol-3-phosphate acyltransferase converts LPA into phosphatidic acid (PA or 1,2-diacyl-sn-glycerol 3-phosphate) by esterifying an acyl-group to the sn-2 position of the glycerol backbone. PA is then transferred to the inner mitochondrial membrane to continue cardiolipin synthesis. Fourth, magnesium-dependent phosphatidate cytidylyltransferase catalyzes the conversion of PA into CDP-diacylglycerol. Fifth, CDP-diacylglycerol--glycerol-3-phosphate 3-phosphatidyltransferase synthesizes phosphatidylglycerophosphate (PGP). Sixth, phosphatidylglycerophosphatase and protein-tyrosine phosphatase dephosphorylates PGP to form phosphatidylglycerol (PG). Last, cardiolipin synthase catalyzes the synthesis of cardiolipin by transferring a phosphatidyl group from a second CDP-diacylglycerol to PG. It requires a divalent metal cation cofactor.

Reactions among these elements:
1. Dihydroxyacetone phosphate + NADH => Glycerol 3-phosphate + NAD; catalyst: Glycerol-3-phosphate dehydrogenase [NAD(+)], cytoplasmic (Gpd1)
2. Stearidonoyl-CoA + Glycerol 3-phosphate => Coenzyme A + LysoPA(18:4(6Z,9Z,12Z,15Z)/0:0); catalyst: Glycerol-3-phosphate acyltransferase (Gpam)
3. LysoPA(18:4(6Z,9Z,12Z,15Z)/0:0) + Arachidonyl-CoA => Coenzyme A + PA(18:4(6Z,9Z,12Z,15Z)/20:4(5Z,8Z,11Z,14Z)); catalyst: 1-Acyl-sn-glycerol-3-phosphate acyltransferase epsilon

Proteins:
Glycerol-3-phosphate dehydrogenase [NAD(+)], cytoplasmic (Gpd1, P13707); Glycerol-3-phosphate dehydrogenase [NAD(+)], cytoplasmic (Gpd1, Q5DTS5); 1-Acyl-sn-glycerol-3-phosphate acyltransferase epsilon (Agpat5, Q9D1E8); 1-acyl-sn-glycerol-3-phosphate acyltransferase epsilon (Agpat5, Q8CGN6); Phosphatidate cytidylyltransferase 2 (Cds2, Q99L43); Phosphatidate cytidylyltransferase 2 (Cds2, Q6NSU1); CDP-diacylglycerol--glycerol-3-phosphate 3-phosphatidyltransferase, mitochondrial (Pgs1, Q8BHF7); CDP-diacylglycerol--glycerol-3-phosphate 3-phosphatidyltransferase, mitochondrial (Pgs1, Q8R4R7); Phosphatidylglycerophosphatase and protein-tyrosine phosphatase 1 (Ptpmt1, Q66GT5); Phosphatidylglycerophosphatase and protein-tyrosine phosphatase 1 (Ptpmt1, Q9D622); Glycerol-3-phosphate acyltransferase; Cardiolipin synthase

Genes in the diagram:
Gpam, Crls1

Metabolites:
Arachidonyl-CoA; CDP-DG(20:4(5Z,8Z,11Z,14Z)/22:6(4Z,7Z,10Z,13Z,16Z,19Z)); Coenzyme A; Cytidine monophosphate; Cytidine triphosphate; Dihydroxyacetone phosphate; Glycerol 3-phosphate; Hydrogen Ion; LysoPA(18:4(6Z,9Z,12Z,15Z)/0:0); NAD; NADH; PA(18:4(6Z,9Z,12Z,15Z)/20:4(5Z,8Z,11Z,14Z)); PG(16:0/16:0); Phosphate; Pyrophosphate; Stearidonoyl-CoA; Water

References:
PMID 3027100, PMID 3755721, PMID 3015943, PMID 1721057, PMID 16682971, PMID 16141072